Model Exported from COBRA Toolbox (Diogo-Antunes/MastersProject): Membrane Transport: Metabolism Products
Organism: an organism or community that the file does not name
28 reactions and 9 genes.

1. 2-Hydroxy-Isovalerate transport
   2-Hydroxy-Isovalerate [cytosol] + H+ [cytosol] -> 2-Hydroxy-Isovalerate [extracellular] + H+ [extracellular]

2. 2-Hydroxy-3-Methyl-Valerate transport
   2-Hydroxy-3-Methyl-Valerate [cytosol] + H+ [cytosol] -> 2-Hydroxy-3-Methyl-Valerate [extracellular] + H+ [extracellular]

3. L-2-hydroxycaproate transport
   L 2 hydroxyisocaproate [cytosol] + H+ [cytosol] <-> L 2 hydroxyisocaproate [extracellular] + H+ [extracellular]

4. 2 Methylbutanal transport extracellular
   2 methylbutyraldehyde [cytosol] <-> 2 methylbutyraldehyde [extracellular]

5. 2-Methylbutyric acid transport H symport
   H+ [cytosol] + 2-Methylbutyric acid [cytosol] <-> H+ [extracellular] + 2-Methylbutyric acid [extracellular]

6. Isobutyric acid transport H symport
   H+ [cytosol] + Isobutyric acid [cytosol] <-> H+ [extracellular] + Isobutyric acid [extracellular]

7. 3-Methylbutanoic acid transport H symport
   3-Methylbutanoic acid [cytosol] + H+ [cytosol] <-> 3-Methylbutanoic acid [extracellular] + H+ [extracellular]

8. 4 aminobutyrate reversible transport in via proton symport
   4-Aminobutanoate [extracellular] + H+ [extracellular] <-> 4-Aminobutanoate [cytosol] + H+ [cytosol]

9. Acetaldehyde reversible transport
   Acetaldehyde [extracellular] <-> Acetaldehyde [cytosol]
   Genes: none (spontaneous)
   Evidence: PMID 30625152

10. Acetate reversible transport via proton symport
   Acetate [extracellular] + H+ [extracellular] <-> Acetate [cytosol] + H+ [cytosol]

11. R acetoin diffusion
   R-Acetoin [extracellular] <-> R-Acetoin [cytosol]
   Genes: none (spontaneous)
   Evidence: PMID 30625152

12. 2 oxoglutarate reversible transport via symport
   2-Oxoglutarate [extracellular] + H+ [extracellular] <-> 2-Oxoglutarate [cytosol] + H+ [cytosol]

13. R R butanediol transport
   R-R-2-3-Butanediol [cytosol] <-> R-R-2-3-Butanediol [extracellular]

14. Methanethiol diffusion
   Methanethiol [extracellular] <-> Methanethiol [cytosol]
   Genes: none (spontaneous)

15. D-lactate transport via proton symport
   H+ [extracellular] + D-Lactate [extracellular] <-> H+ [cytosol] + D-Lactate [cytosol]

16. Diacetyl diffusion
   Diacetyl [cytosol] <-> Diacetyl [extracellular]
   Genes: none (spontaneous)

17. Ethanol reversible transport
   Ethanol [extracellular] <-> Ethanol [cytosol]

18. Formate transport in via proton symport
   Formate [extracellular] + H+ [extracellular] <-> Formate [cytosol] + H+ [cytosol]
   Genes: BZO99_RS00185
   Evidence: PMID 26970054

19. Glycoaldehydye reversible transport
   Glycolaldehyde [extracellular] <-> Glycolaldehyde [cytosol]

20. Glycine betaine transport via ABC system
   ATP [cytosol] + Glycine-betaine [extracellular] + H2O-H2O [cytosol] -> ADP [cytosol] + Glycine-betaine [cytosol] + H+ [cytosol] + Phosphate [cytosol]
   Genes: (BZO99_RS05240 and BZO99_RS05245) or (BZO99_RS05555 and BZO99_RS05550)
   Evidence: PMID 23974365, 26970054, 29147021, 25527553

21. Glycine betaine transport via proton symport, reversible
   Glycine-betaine [extracellular] + H+ [extracellular] <-> Glycine-betaine [cytosol] + H+ [cytosol]
   Genes: BZO99_RS05245
   Evidence: PMID 30625152

22. Glycerol-3-phosphate : phosphate antiporter
   Glycerol-3-phosphate [extracellular] + Phosphate [cytosol] -> Glycerol-3-phosphate [cytosol] + Phosphate [extracellular]
   Genes: BZO99_RS06285
   Evidence: PMID 23974365

23. Glycerol transport via channel
   Glycerol [cytosol] <-> Glycerol [extracellular]
   Genes: BZO99_RS10055 or BZO99_RS01815 or BZO99_RS07690
   Evidence: PMID 23974365, 32194617, 26970054, 25527553

24. L lactate reversible transport via proton symport
   H+ [extracellular] + L-Lactate [extracellular] <-> H+ [cytosol] + L-Lactate [cytosol]

25. Phenylacetaldehyde transport extracellular
   Phenylacetaldehyde [cytosol] <-> Phenylacetaldehyde [extracellular]

26. Phenylethylalcohol transport
   Phenylethyl alcohol [cytosol] <-> Phenylethyl alcohol [extracellular]

27. Pyruvate transport in via proton symport
   H+ [extracellular] + Pyruvate [extracellular] <-> H+ [cytosol] + Pyruvate [cytosol]

28. Succinate transport via proton symport
   H+ [extracellular] + Succinate [extracellular] <-> H+ [cytosol] + Succinate [cytosol]

Genes: BZO99_RS00185, BZO99_RS05240, BZO99_RS05245, BZO99_RS05555, BZO99_RS05550, BZO99_RS06285, BZO99_RS10055, BZO99_RS01815, BZO99_RS07690